Pyrimidine metabolism in Achromobacter insuavis
Subsystem of Achromobacter_insuavis_AXX-A_fna_assembly_RAST_fbamodel_SEED_model (opencobra/COBRA.papers), a genome-scale metabolic model of Achromobacter insuavis. It holds 41 reactions and 44 genes.
The model file names no subsystems; reactions are grouped by the subsystem or pathway that their identifiers have in BiGG, VMH, KEGG or MetaCyc, so a group may be only a fragment of its pathway.

- ATP + CMP + H+ ⇌ ADP + CDP in the cytosol_0. ATP:CMP phosphotransferase (EC 2.7.4.14, 2.7.4.25), encoded by Achromobacter_insuavis_AXX-A.fna_assembly.RAST.CDS.3667.
- CDP + trdrd → H2O + dCDP + trdox in the cytosol_0. 2'-Deoxycytidine diphosphate:oxidized-thioredoxin 2'-oxidoreductase (EC 1.17.4.1), encoded by Achromobacter_insuavis_AXX-A.fna_assembly.RAST.CDS.2776 or Achromobacter_insuavis_AXX-A.fna_assembly.RAST.CDS.2777.
- ATP + dCDP ⇌ ADP + dCTP in the cytosol_0. ATP dCDP phosphotransferase (EC 2.7.4.6), encoded by Achromobacter_insuavis_AXX-A.fna_assembly.RAST.CDS.4046.
- H2O + H+ + dCTP → NH3 + dUTP in the cytosol_0. dCTP aminohydrolase (EC 3.5.4.13), encoded by Achromobacter_insuavis_AXX-A.fna_assembly.RAST.CDS.1380.
- ATP + dUDP ⇌ ADP + dUTP in the cytosol_0. ATP dUDP phosphotransferase (EC 2.7.4.6), encoded by Achromobacter_insuavis_AXX-A.fna_assembly.RAST.CDS.4046.
- ATP + H+ + dCMP ⇌ ADP + dCDP in the cytosol_0. ATP dCMP phosphotransferase (EC 2.7.4.14, 2.7.4.25), encoded by Achromobacter_insuavis_AXX-A.fna_assembly.RAST.CDS.3667 or Achromobacter_insuavis_AXX-A.fna_assembly.RAST.CDS.3667.
- ATP + CDP ⇌ ADP + CTP in the cytosol_0. ATP CDP phosphotransferase (EC 2.7.4.6), encoded by Achromobacter_insuavis_AXX-A.fna_assembly.RAST.CDS.4046.
- CTP + trdrd → H2O + dCTP + trdox in the cytosol_0. 2 Deoxyuridine 5 triphosphate oxydized thioredoxin 2 oxidoreductase (EC 1.17.4.2), encoded by Achromobacter_insuavis_AXX-A.fna_assembly.RAST.CDS.5349.
- H2O + CTP + H+ → NH3 + UTP in the cytosol_0. CTP aminohydrolase (EC 3.5.4.13), encoded by Achromobacter_insuavis_AXX-A.fna_assembly.RAST.CDS.1380.
- H2O + ATP + L-Glutamine + UTP → ADP + Phosphate + L-Glutamate + CTP + 2 H+ in the cytosol_0. UTP L glutamine amido ligase ADP forming (EC 6.3.4.2), encoded by Achromobacter_insuavis_AXX-A.fna_assembly.RAST.CDS.3578.
- UTP + trdrd → H2O + dUTP + trdox in the cytosol_0. 2 Deoxyuridine 5 triphosphate oxydized thioredoxin 2 oxidoreductase (EC 1.17.4.2), encoded by Achromobacter_insuavis_AXX-A.fna_assembly.RAST.CDS.5349.
- ATP + NH3 + UTP → ADP + Phosphate + CTP + 2 H+ in the cytosol_0. UTP:ammonia ligase(ADP-forming) (EC 6.3.4.2), encoded by Achromobacter_insuavis_AXX-A.fna_assembly.RAST.CDS.3578.
- ATP + UDP ⇌ ADP + UTP in the cytosol_0. ATP UDP phosphotransferase (EC 2.7.4.6), encoded by Achromobacter_insuavis_AXX-A.fna_assembly.RAST.CDS.4046.
- H2O + dCMP → Phosphate + Deoxycytidine in the cytosol_0. 2'-Deoxycytidine 5'-monophosphate phosphohydrolase (EC 3.1.3.-, 3.1.3.5), encoded by (Achromobacter_insuavis_AXX-A.fna_assembly.RAST.CDS.4335 or Achromobacter_insuavis_AXX-A.fna_assembly.RAST.CDS.2422) or Achromobacter_insuavis_AXX-A.fna_assembly.RAST.CDS.4787.
- H2O + H+ + Cytosine → NH3 + Uracil in the cytosol_0. Cytosine aminohydrolase (EC 3.5.4.1), encoded by Achromobacter_insuavis_AXX-A.fna_assembly.RAST.CDS.2159 or Achromobacter_insuavis_AXX-A.fna_assembly.RAST.CDS.3299.
- Uracil + ribose-5-phosphate → H2O + Pseudouridine 5'-phosphate in the cytosol_0. uracil hydro lyase adding D ribose 5 phosphatepseudouridine 5 phosphate forming (EC 3.2.-.-, 4.2.1.70), encoded by ((Achromobacter_insuavis_AXX-A.fna_assembly.RAST.CDS.4098 or Achromobacter_insuavis_AXX-A.fna_assembly.RAST.CDS.5046 or Achromobacter_insuavis_AXX-A.fna_assembly.RAST.CDS.4459) and Achromobacter_insuavis_AXX-A.fna_assembly.RAST.CDS.3737) or (Achromobacter_insuavis_AXX-A.fna_assembly.RAST.CDS.3630 and (Achromobacter_insuavis_AXX-A.fna_assembly.RAST.CDS.3734 or Achromobacter_insuavis_AXX-A.fna_assembly.RAST.CDS.6280) and Achromobacter_insuavis_AXX-A.fna_assembly.RAST.CDS.3508).
- Uracil + PRPP → PPi + H+ + UMP in the cytosol_0. UMP diphosphate phospho alpha D ribosyltransferase (EC 2.4.2.9), encoded by Achromobacter_insuavis_AXX-A.fna_assembly.RAST.CDS.839.
- H2O + UMP → Phosphate + Uridine in the cytosol_0. Uridine 5'-monophosphate phosphohydrolase (EC 3.1.3.5), encoded by (Achromobacter_insuavis_AXX-A.fna_assembly.RAST.CDS.4335 or Achromobacter_insuavis_AXX-A.fna_assembly.RAST.CDS.2422) or Achromobacter_insuavis_AXX-A.fna_assembly.RAST.CDS.4787 or (Achromobacter_insuavis_AXX-A.fna_assembly.RAST.CDS.3339 or Achromobacter_insuavis_AXX-A.fna_assembly.RAST.CDS.630).
- ATP + H+ + UMP ⇌ ADP + UDP in the cytosol_0. ATP UMP phosphotransferase (EC 2.7.4.14, 2.7.4.22, 2.7.4.4), encoded by Achromobacter_insuavis_AXX-A.fna_assembly.RAST.CDS.4569.
- Phosphate + Deoxyuridine ⇌ Uracil + deoxyribose-1-phosphate in the cytosol_0. deoxyuridine:orthophosphate 2-deoxy-D-ribosyltransferase (EC 2.4.2.1, 2.4.2.23, 2.4.2.3), encoded by Achromobacter_insuavis_AXX-A.fna_assembly.RAST.CDS.4603.
- PRPP + Orotate → PPi + H+ + Orotidylic acid in the cytosol_0. Orotidine 5 phosphate diphosphate phospho alpha D ribosyl transferase (EC 2.4.2.10), encoded by Achromobacter_insuavis_AXX-A.fna_assembly.RAST.CDS.1777.
- H+ + Orotidylic acid → CO2 + UMP in the cytosol_0. orotidine 5 phosphate carboxy lyase UMP forming (EC 4.1.1.23), encoded by Achromobacter_insuavis_AXX-A.fna_assembly.RAST.CDS.1281.
- H2O + S-Dihydroorotate ⇌ H+ + N-Carbamoyl-L-aspartate in the cytosol_0. (S)-Dihydroorotate amidohydrolase (EC 3.5.2.3), encoded by Achromobacter_insuavis_AXX-A.fna_assembly.RAST.CDS.6278 or Achromobacter_insuavis_AXX-A.fna_assembly.RAST.CDS.313 or Achromobacter_insuavis_AXX-A.fna_assembly.RAST.CDS.2961.
- H2O + CMP → Phosphate + Cytidine in the cytosol_0. Cytidine-5'-monophosphate phosphohydrolase (EC 3.1.3.5, 3.1.3.91), encoded by (Achromobacter_insuavis_AXX-A.fna_assembly.RAST.CDS.2422 or Achromobacter_insuavis_AXX-A.fna_assembly.RAST.CDS.4335) or Achromobacter_insuavis_AXX-A.fna_assembly.RAST.CDS.4787 or (Achromobacter_insuavis_AXX-A.fna_assembly.RAST.CDS.630 or Achromobacter_insuavis_AXX-A.fna_assembly.RAST.CDS.3339).
- ITP + Cytidine ⇌ CMP + H+ + IDP in the cytosol_0. ITP:cytidine 5'-phosphotransferase (EC 2.7.1.48), encoded by Achromobacter_insuavis_AXX-A.fna_assembly.RAST.CDS.3667.
- H2O + H+ + 5-Methylcytosine → NH3 + Thymine in the cytosol_0. 5-Methylcytosine aminohydrolase (EC 3.5.4.1), encoded by Achromobacter_insuavis_AXX-A.fna_assembly.RAST.CDS.2159 or Achromobacter_insuavis_AXX-A.fna_assembly.RAST.CDS.3299.
- H2O + 2 ATP + L-Glutamine + H2CO3 → 2 ADP + Phosphate + L-Glutamate + 2 H+ + Carbamoylphosphate in the cytosol_0. hydrogen carbonate L glutamine amido ligase ADP forming carbamate phosphorylating (EC 6.3.5.5), encoded by Achromobacter_insuavis_AXX-A.fna_assembly.RAST.CDS.650 and Achromobacter_insuavis_AXX-A.fna_assembly.RAST.CDS.649.
- L-Aspartate + Carbamoylphosphate → Phosphate + H+ + N-Carbamoyl-L-aspartate in the cytosol_0. Carbamoyl-phosphate:L-aspartate carbamoyltransferase (EC 2.1.3.2), encoded by Achromobacter_insuavis_AXX-A.fna_assembly.RAST.CDS.6277 or Achromobacter_insuavis_AXX-A.fna_assembly.RAST.CDS.2739 or Achromobacter_insuavis_AXX-A.fna_assembly.RAST.CDS.3797.
- ATP + H+ + dUMP ⇌ ADP + dUDP in the cytosol_0. ATP dUMP phosphotransferase (EC 2.7.4.4, 2.7.4.9), encoded by Achromobacter_insuavis_AXX-A.fna_assembly.RAST.CDS.4569.
- H2O + Hydrouracil → H+ + 3-Ureidopropanoate in the cytosol_0. 5,6-Dihydrouracil amidohydrolase (EC 3.5.2.2), encoded by Achromobacter_insuavis_AXX-A.fna_assembly.RAST.CDS.6262.
- H2O + 2 H+ + 3-Ureidopropanoate → CO2 + NH3 + beta-Alanine in the cytosol_0. N-Carbamoyl-beta-alanine amidohydrolase (EC 3.5.1.6), encoded by Achromobacter_insuavis_AXX-A.fna_assembly.RAST.CDS.4120.
- H2O + dUMP → Phosphate + Deoxyuridine in the cytosol_0. 2 Deoxyuridine 5 monophosphate phosphohydrolase (EC 3.1.3.5), encoded by (Achromobacter_insuavis_AXX-A.fna_assembly.RAST.CDS.4335 or Achromobacter_insuavis_AXX-A.fna_assembly.RAST.CDS.2422) or Achromobacter_insuavis_AXX-A.fna_assembly.RAST.CDS.4787 or Achromobacter_insuavis_AXX-A.fna_assembly.RAST.CDS.4787 or (Achromobacter_insuavis_AXX-A.fna_assembly.RAST.CDS.630 or Achromobacter_insuavis_AXX-A.fna_assembly.RAST.CDS.3339).
- H2O + Dihydrothymine → H+ + 3-Ureidoisobutyrate in the cytosol_0. 5,6-Dihydrothymine amidohydrolase (EC 3.5.2.2), encoded by Achromobacter_insuavis_AXX-A.fna_assembly.RAST.CDS.6262.
- H2O + 2 H+ + 3-Ureidoisobutyrate → CO2 + NH3 + 3-Aminoisobutanoate in the cytosol_0. 3-Ureidoisobutyrate amidohydrolase (EC 3.5.1.6), encoded by Achromobacter_insuavis_AXX-A.fna_assembly.RAST.CDS.4120.
- UDP + trdrd → H2O + dUDP + trdox in the cytosol_0. 2 Deoxyuridine 5 diphosphate oxidized thioredoxin 2 oxidoreductase (EC 1.17.4.1), encoded by Achromobacter_insuavis_AXX-A.fna_assembly.RAST.CDS.2776 or Achromobacter_insuavis_AXX-A.fna_assembly.RAST.CDS.2777.
- NADP + trdrd → NADPH + H+ + trdox in the cytosol_0. NADPH oxidized thioredoxin oxidoreductase (EC 1.6.4.5, 1.8.1.9), encoded by Achromobacter_insuavis_AXX-A.fna_assembly.RAST.CDS.4740 or Achromobacter_insuavis_AXX-A.fna_assembly.RAST.CDS.1442 or Achromobacter_insuavis_AXX-A.fna_assembly.RAST.CDS.3279 or Achromobacter_insuavis_AXX-A.fna_assembly.RAST.CDS.4648 or Achromobacter_insuavis_AXX-A.fna_assembly.RAST.CDS.2513.
- 5-10-Methylenetetrahydrofolate + dUMP → dTMP + Dihydrofolate in the cytosol_0. 5,10-Methylenetetrahydrofolate:dUMP C-methyltransferase (EC 2.1.1.45), encoded by Achromobacter_insuavis_AXX-A.fna_assembly.RAST.CDS.1355.
- H2O + dTMP → Phosphate + Thymidine in the cytosol_0. Thymidylate 5'-phosphohydrolase (EC 3.1.3.35, 3.1.3.5), encoded by (Achromobacter_insuavis_AXX-A.fna_assembly.RAST.CDS.2422 or Achromobacter_insuavis_AXX-A.fna_assembly.RAST.CDS.4335) or Achromobacter_insuavis_AXX-A.fna_assembly.RAST.CDS.4787 or (Achromobacter_insuavis_AXX-A.fna_assembly.RAST.CDS.3339 or Achromobacter_insuavis_AXX-A.fna_assembly.RAST.CDS.630).
- ATP + H+ + dTMP ⇌ ADP + dTDP in the cytosol_0. ATP:dTMP phosphotransferase (EC 2.7.4.12, 2.7.4.13, 2.7.4.9), encoded by Achromobacter_insuavis_AXX-A.fna_assembly.RAST.CDS.5428.
- ATP + dTDP ⇌ ADP + TTP in the cytosol_0. ATP dTDP phosphotransferase (EC 2.7.4.6), encoded by Achromobacter_insuavis_AXX-A.fna_assembly.RAST.CDS.4046.
- Cytosine + Ribose 1-phosphate → Cytidine + Phosphate in the cytosol_0. Cytidine:orthophosphate alpha-D-ribosyltransferase (EC 2.4.2.2), encoded by unknown gene.